# Glycerolipid metabolism - Mycobacterium sp. VKM Ac-1817D
KEGG pathway myv00561
Organism: Mycobacterium sp. VKM Ac-1817D (Prokaryotes > Bacteria > Actinomycetota > Mycobacterium)
The steps and any description are KEGG's general ones. This genome's genes are matched to them by orthology.
Class: Metabolism > Lipid metabolism

Reactions
  sn-Glycerol 3-phosphate => 1-Acyl-sn-glycerol 3-phosphate. sn-Glycerol 3-phosphate + Acyl-CoA <=> 1-Acyl-sn-glycerol 3-phosphate + CoA (R00851, EC 2.3.1.15). Catalysed by glycerol-3-phosphate O-acyltransferase: G155_19885.
  1-Acyl-sn-glycerol 3-phosphate => Phosphatidate. Phosphatidate + CoA <=> 1-Acyl-sn-glycerol 3-phosphate + Acyl-CoA (R02241, EC 2.3.1.51). Catalysed by 1-acyl-sn-glycerol-3-phosphate acyltransferase: G155_18140.
  1,2-Diacyl-sn-glycerol => Triacylglycerol. Triacylglycerol + CoA <=> 1,2-Diacyl-sn-glycerol + Acyl-CoA (R02251, EC 2.3.1.20). Catalysed by wax synthase / diacylglycerol O-acyltransferase: G155_01195, G155_09480, G155_12935, G155_18410, G155_19895, G155_22320, G155_28240; diacylglycerol O-acyltransferase / trehalose O-mycolyltransferase / mycolyltransferase Ag85: G155_10160, G155_16315, G155_25360, G155_28645.
  1-Acylglycerol => Glycerol. 1-Acylglycerol + H2O <=> Glycerol + Fatty acid (R01351, EC 3.1.1.23). Catalysed by acylglycerol lipase: G155_00825.
  sn-Glycerol 3-phosphate => Glycerol. sn-Glycerol 3-phosphate + H2O <=> Glycerol + Orthophosphate (R00841, EC 3.1.3.21). Catalysed by glycerol-1-phosphatase: G155_17085.
  Glycerol => sn-Glycerol 3-phosphate. ATP + Glycerol <=> ADP + sn-Glycerol 3-phosphate (R00847, EC 2.7.1.30). Catalysed by glycerol kinase: G155_26430, glpK (G155_27525).
  1,2-Diacyl-sn-glycerol => Phosphatidate. ATP + 1,2-Diacyl-sn-glycerol <=> ADP + Phosphatidate (R02240, EC 2.7.1.107). Catalysed by diacylglycerol kinase (ATP): G155_18615.
  D-Glyceraldehyde <=> D-Glycerate. D-Glyceraldehyde + NAD+ + H2O <=> D-Glycerate + NADH + H+ (R01752, EC 1.2.1.3). Catalysed by aldehyde dehydrogenase (NAD+): G155_01255, G155_01350, G155_04170, G155_05120, G155_10815, G155_12000, G155_13830, G155_20475, G155_20525.
  D-Glycerate => 2-Phospho-D-glycerate. D-Glycerate + ATP <=> 2-Phospho-D-glycerate + ADP (R08572, EC 2.7.1.165). Catalysed by glycerate 2-kinase: G155_11950.
  Glycerol <=> D-Glyceraldehyde. Glycerol + NADP+ <=> D-Glyceraldehyde + NADPH + H+ (R01041, EC 1.1.1.2). Catalysed by alcohol dehydrogenase (NADP+): G155_11130.

Compounds on the reference map, across all species
UDP-glucose; Acyl-CoA; sn-Glycerol 3-phosphate; D-Glucose 1-phosphate; Glycerone phosphate; Glycerol; Fatty acid; Acyl-[acyl-carrier protein]; Glycerone; 3-Phospho-D-glycerate; D-Glycerate; Phosphatidate; Triacylglycerol; D-Glyceraldehyde; 2-Phospho-D-glycerate; 1,2-Diacyl-sn-glycerol; 1-Acyl-sn-glycerol 3-phosphate; 3-Hydroxypropanal; 1-Acylglycerol; Acyl phosphate; Propane-1,3-diol; 1,2-Diacyl-3-beta-D-galactosyl-sn-glycerol; 3-D-Glucosyl-1,2-diacylglycerol; 2-Acyl-3-O-(beta-D-galactosyl)-sn-glycerol; 1,2-Diacyl-3-[3-(alpha-D-N-acetylneuraminyl)-beta-D-galactosyl]-sn-glycerol; 3-beta-D-Galactosyl-sn-glycerol; Digalactosyl-diacylglycerol; Acyl1-monogalactosyl-diacylglycerol; Diglucosyldiacylglycerol; Glycerophosphoglycoglycerolipid; Lipoteichoic acid; 1,2-Diacyl-3-alpha-D-glucosyl-sn-glycerol; alpha-Kojibiosyldiacylglycerol; UDP-6-sulfoquinovose; Sulfoquinovosyldiacylglycerol; Glycerophosphoglycoglycerolipid; Lipoteichoic acid; 1,2-Diacyl-3-O-[beta-D-galactosyl-(1->6)-beta-D-galactosyl]-sn-glycerol

Related pathways
  Glycolysis / Gluconeogenesis; Fatty acid degradation; Glycerophospholipid metabolism
